One subsystem of EMBL GEMs Peptoniphilus coxii DNF00729, a genome-scale metabolic model of Peptoniphilus coxii DNF00729: 5 reactions and 2 genes.
The model file names no subsystems; reactions are grouped by the subsystem or pathway that their identifiers have in BiGG, VMH, KEGG or MetaCyc, so a group may be only a fragment of its pathway.

1. 3  nucleotidase  3  AMP, EC 3.1.3.6
   H2O + 3'-AMP -> Adenosine + Phosphate  (cytosol)
   Genes: WP_068368673.1

2. 3  nucleotidase  3  UMP, EC 3.1.3.6
   H2O + 3'-UMP -> Phosphate + Uridine  (cytosol)
   Genes: WP_068368673.1

3. 3  nucleotidase  3  cMP, EC 3.1.3.6
   H2O + 3'-cmp -> Cytidine + Phosphate  (cytosol)
   Genes: WP_068368673.1

4. 3  nucleotidase  guanosine 3  phosphate, EC 3.1.3.6
   H2O + 3'-GMP -> Guanosine + Phosphate  (cytosol)
   Genes: WP_068368673.1

5. Phosphoribosylaminoimidazole synthetase, EC 6.3.3.1
   ATP + 2-(Formamido)-N1-(5-phospho-D-ribosyl)acetamidine -> ADP + 5-amino-1-(5-phospho-D-ribosyl)imidazole + H+ + Phosphate  (cytosol)
   Genes: WP_068367748.1

Genes: WP_068368673.1, WP_068367748.1

Subsystem: Nucleotides and nucleic acids